One subsystem of 2_gapfilling_blastp (AuReMe/MeneVal), a genome-scale metabolic model of an organism or community that the file does not name: 3 reactions and 6 genes.

1. pyruvate oxidoreductase
   2 an oxidized ferredoxin [iron-sulfur] cluster + pyruvate + CoA <-> acetyl-CoA + CO2 + 2 a reduced ferredoxin [iron-sulfur] cluster + H+  (cytosol)
   Genes: c1127

2. Putative acetyl-CoA:acetoacetyl-CoA transferase
   acetyl-CoA + acetoacetate <-> acetate + acetoacetyl-CoA  (cytosol)
   Genes: c5300

3. Probable acetyl-CoA acetyltransferase
   2 acetyl-CoA <-> CoA + acetoacetyl-CoA  (cytosol)
   Genes: (c4792) or (c3441) or (c2887) or (c2767)

Subsystem: pyruvate fermentation to acetone